# Biosynthesis of cofactors - Bacillus anthracis SVA11 (part 1 of 2)
KEGG pathway bans01240
Organism: Bacillus anthracis SVA11 (Prokaryotes > Bacteria > Bacilli > Bacillus)
Derived from the reference map by orthology, which does not show that the pathway is active here.
Class: Pathway map

Pimeloyl-ACP biosynthesis, BioC-BioH pathway, malonyl-ACP => pimeloyl-ACP (module M00572, complete in this genome):
(1) Malonyl-[acyl-carrier protein] => Malonyl-[acp] methyl ester. S-Adenosyl-L-methionine + Malonyl-[acyl-carrier protein] <=> S-Adenosyl-L-homocysteine + Malonyl-[acp] methyl ester (R09543, EC 2.1.1.197). Catalysed by malonyl-CoA O-methyltransferase: BAPAT_4162.
(2) Malonyl-[acp] methyl ester => 3-Ketoglutaryl-[acp] methyl ester. Malonyl-[acp] methyl ester + Malonyl-[acyl-carrier protein] <=> 3-Ketoglutaryl-[acp] methyl ester + CO2 + Acyl-carrier protein (R10115, EC 2.3.1.179). Catalysed by 3-oxoacyl-[acyl-carrier-protein] synthase II: BAPAT_1117.
(3) 3-Ketoglutaryl-[acp] methyl ester => 3-Hydroxyglutaryl-[acp] methyl ester. 3-Ketoglutaryl-[acp] methyl ester + NADPH + H+ <=> 3-Hydroxyglutaryl-[acp] methyl ester + NADP+ (R10116, EC 1.1.1.100). Catalysed by 3-oxoacyl-[acyl-carrier protein] reductase: BAPAT_0169, BAPAT_1761, BAPAT_3074, BAPAT_3458, BAPAT_3758, BAPAT_3823, BAPAT_4673.
(4) 3-Hydroxyglutaryl-[acp] methyl ester => Enoylglutaryl-[acp] methyl ester. 3-Hydroxyglutaryl-[acp] methyl ester <=> Enoylglutaryl-[acp] methyl ester + H2O (R10117, EC 4.2.1.59). Catalysed by 3-hydroxyacyl-[acyl-carrier-protein] dehydratase: BAPAT_2784, BAPAT_5279.
(5) Enoylglutaryl-[acp] methyl ester => Glutaryl-[acp] methyl ester. Enoylglutaryl-[acp] methyl ester + NADPH + H+ <=> Glutaryl-[acp] methyl ester + NADP+ (R10118, EC 1.3.1.10). Catalysed by enoyl-[acyl-carrier protein] reductase I: BAPAT_1161.
(6) Glutaryl-[acp] methyl ester => 3-Ketopimeloyl-[acp] methyl ester. Glutaryl-[acp] methyl ester + Malonyl-[acyl-carrier protein] <=> 3-Ketopimeloyl-[acp] methyl ester + CO2 + Acyl-carrier protein (R10119, EC 2.3.1.179). Catalysed by 3-oxoacyl-[acyl-carrier-protein] synthase II: BAPAT_1117.
(7) 3-Ketopimeloyl-[acp] methyl ester => 3-Hydroxypimeloyl-[acp] methyl ester. 3-Ketopimeloyl-[acp] methyl ester + NADPH + H+ <=> 3-Hydroxypimeloyl-[acp] methyl ester + NADP+ (R10120, EC 1.1.1.100). Catalysed by 3-oxoacyl-[acyl-carrier protein] reductase: BAPAT_0169, BAPAT_1761, BAPAT_3074, BAPAT_3458, BAPAT_3758, BAPAT_3823, BAPAT_4673.
(8) 3-Hydroxypimeloyl-[acp] methyl ester => Enoylpimeloyl-[acp] methyl ester. 3-Hydroxypimeloyl-[acp] methyl ester <=> Enoylpimeloyl-[acp] methyl ester + H2O (R10121, EC 4.2.1.59). Catalysed by 3-hydroxyacyl-[acyl-carrier-protein] dehydratase: BAPAT_2784, BAPAT_5279.
(9) Enoylpimeloyl-[acp] methyl ester => Pimeloyl-[acyl-carrier protein] methyl ester. Enoylpimeloyl-[acp] methyl ester + NADPH + H+ <=> Pimeloyl-[acyl-carrier protein] methyl ester + NADP+ (R10122, EC 1.3.1.10). Catalysed by enoyl-[acyl-carrier protein] reductase I: BAPAT_1161.
(10) Pimeloyl-[acyl-carrier protein] methyl ester => Pimeloyl-[acyl-carrier protein]. Pimeloyl-[acyl-carrier protein] methyl ester + H2O <=> Pimeloyl-[acyl-carrier protein] + Methanol (R09725, EC 3.1.1.85). Catalysed by pimeloyl-[acyl-carrier protein] methyl ester esterase: BAPAT_4163.

Riboflavin biosynthesis, plants and bacteria, GTP => riboflavin/FMN/FAD (module M00125, complete in this genome):
(1) GTP => 2,5-Diamino-6-(5-phospho-D-ribosylamino)pyrimidin-4(3H)-one. GTP + 4 H2O <=> Formate + 2,5-Diamino-6-(5-phospho-D-ribosylamino)pyrimidin-4(3H)-one + 2 Orthophosphate (R00425, EC 3.5.4.25). Catalysed by 3,4-dihydroxy 2-butanone 4-phosphate synthase / GTP cyclohydrolase II: BAPAT_4158.
(2) 2,5-Diamino-6-(5-phospho-D-ribosylamino)pyrimidin-4(3H)-one => 5-Amino-6-(5'-phosphoribosylamino)uracil. 2,5-Diamino-6-(5-phospho-D-ribosylamino)pyrimidin-4(3H)-one + H2O <=> 5-Amino-6-(5'-phosphoribosylamino)uracil + Ammonia (R03459, EC 3.5.4.26). Catalysed by diaminohydroxyphosphoribosylaminopyrimidine deaminase / 5-amino-6-(5-phosphoribosylamino)uracil reductase: BAPAT_4156.
(3) 5-Amino-6-(5'-phosphoribosylamino)uracil => 5-Amino-6-(5'-phospho-D-ribitylamino)uracil. 5-Amino-6-(5'-phospho-D-ribitylamino)uracil + NADP+ <=> 5-Amino-6-(5'-phosphoribosylamino)uracil + NADPH + H+ (R03458, EC 1.1.1.193). Catalysed by diaminohydroxyphosphoribosylaminopyrimidine deaminase / 5-amino-6-(5-phosphoribosylamino)uracil reductase: BAPAT_4156.
(4) 5-Amino-6-(5'-phospho-D-ribitylamino)uracil => 5-Amino-6-(1-D-ribitylamino)uracil. 5-Amino-6-(5'-phospho-D-ribitylamino)uracil + H2O <=> 5-Amino-6-(1-D-ribitylamino)uracil + Orthophosphate (R07280, EC 3.1.3.104). Catalysed by 5-amino-6-(5-phospho-D-ribitylamino)uracil phosphatase: BAPAT_1108.
(5) New starting compound: D-Ribulose 5-phosphate => L-3,4-Dihydroxybutan-2-one 4-phosphate. D-Ribulose 5-phosphate <=> L-3,4-Dihydroxybutan-2-one 4-phosphate + Formate (R07281, EC 4.1.99.12). Catalysed by 3,4-dihydroxy 2-butanone 4-phosphate synthase / GTP cyclohydrolase II: BAPAT_4158.
(6) 5-Amino-6-(1-D-ribitylamino)uracil + L-3,4-Dihydroxybutan-2-one 4-phosphate => 6,7-Dimethyl-8-(D-ribityl)lumazine. 5-Amino-6-(1-D-ribitylamino)uracil + L-3,4-Dihydroxybutan-2-one 4-phosphate <=> 6,7-Dimethyl-8-(D-ribityl)lumazine + 2 H2O + Orthophosphate (R04457, EC 2.5.1.78). Catalysed by 6,7-dimethyl-8-ribityllumazine synthase: BAPAT_4159.
(7) 6,7-Dimethyl-8-(D-ribityl)lumazine => Riboflavin. 2 6,7-Dimethyl-8-(D-ribityl)lumazine <=> Riboflavin + 5-Amino-6-(1-D-ribitylamino)uracil (R00066, EC 2.5.1.9). Catalysed by riboflavin synthase: BAPAT_4157.
(8) Riboflavin => FMN. ATP + Riboflavin <=> ADP + FMN (R00549, EC 2.7.1.26). Catalysed by riboflavin kinase / FMN adenylyltransferase: BAPAT_3780.
(9) FMN => FAD. ATP + FMN <=> Diphosphate + FAD (R00161, EC 2.7.7.2). Catalysed by riboflavin kinase / FMN adenylyltransferase: BAPAT_3780.

Menaquinone biosynthesis, chorismate (+ polyprenyl-PP) => menaquinol (module M00116, complete in this genome):
(1) Chorismate <=> Isochorismate (R01717, EC 5.4.4.2). Catalysed by menaquinone-specific isochorismate synthase: BAPAT_4904.
(2) Isochorismate => 2-Succinyl-5-enolpyruvyl-6-hydroxy-3-cyclohexene-1-carboxylate. Isochorismate + 2-Oxoglutarate <=> 2-Succinyl-5-enolpyruvyl-6-hydroxy-3-cyclohexene-1-carboxylate + CO2 (R08165, EC 2.2.1.9). Catalysed by 2-succinyl-5-enolpyruvyl-6-hydroxy-3-cyclohexene-1-carboxylate synthase: BAPAT_4903.
(3) 2-Succinyl-5-enolpyruvyl-6-hydroxy-3-cyclohexene-1-carboxylate => (1R,6R)-6-Hydroxy-2-succinylcyclohexa-2,4-diene-1-carboxylate. 2-Succinyl-5-enolpyruvyl-6-hydroxy-3-cyclohexene-1-carboxylate <=> (1R,6R)-6-Hydroxy-2-succinylcyclohexa-2,4-diene-1-carboxylate + Pyruvate (R08166, EC 4.2.99.20). Catalysed by 2-succinyl-6-hydroxy-2,4-cyclohexadiene-1-carboxylate synthase: BAPAT_4902.
(4) (1R,6R)-6-Hydroxy-2-succinylcyclohexa-2,4-diene-1-carboxylate => 2-Succinylbenzoate. 2-Succinylbenzoate + H2O <=> (1R,6R)-6-Hydroxy-2-succinylcyclohexa-2,4-diene-1-carboxylate (R04031, EC 4.2.1.113). Catalysed by o-succinylbenzoate synthase: BAPAT_4899.
(5) 2-Succinylbenzoate => 2-Succinylbenzoyl-CoA. ATP + 2-Succinylbenzoate + CoA <=> AMP + Diphosphate + 2-Succinylbenzoyl-CoA (R04030, EC 6.2.1.26). Catalysed by o-succinylbenzoate---CoA ligase: BAPAT_4900.
(6) 2-Succinylbenzoyl-CoA => 1,4-Dihydroxy-2-naphthoyl-CoA. 2-Succinylbenzoyl-CoA <=> 1,4-Dihydroxy-2-naphthoyl-CoA + H2O (R07263, EC 4.1.3.36). Catalysed by naphthoate synthase: BAPAT_4901.
(7) 1,4-Dihydroxy-2-naphthoyl-CoA => 1,4-Dihydroxy-2-naphthoate. 1,4-Dihydroxy-2-naphthoyl-CoA + H2O <=> 1,4-Dihydroxy-2-naphthoate + CoA (R07262, EC 3.1.2.28). Catalysed by 1,4-dihydroxy-2-naphthoyl-CoA hydrolase: BAPAT_4938.
(8) 1,4-Dihydroxy-2-naphthoate + all-trans-Polyprenyl diphosphate => Demethylmenaquinol. all-trans-Polyprenyl diphosphate + 1,4-Dihydroxy-2-naphthoate <=> Demethylmenaquinol + Diphosphate + CO2 (R10757, EC 2.5.1.74). Catalysed by 1,4-dihydroxy-2-naphthoate polyprenyltransferase: BAPAT_3057, BAPAT_4905.
(9) Demethylmenaquinol => Menaquinol. Demethylmenaquinol + S-Adenosyl-L-methionine <=> Menaquinol + S-Adenosyl-L-homocysteine (R09736, EC 2.1.1.163). Catalysed by demethylmenaquinone methyltransferase / 2-methoxy-6-polyprenyl-1,4-benzoquinol methylase: BAPAT_1449.

Heme biosynthesis, bacteria, glutamyl-tRNA => coproporphyrin III => heme (module M00926, complete in this genome):
(1) L-Glutamyl-tRNA(Glu) => (S)-4-Amino-5-oxopentanoate. L-Glutamyl-tRNA(Glu) + NADPH + H+ <=> (S)-4-Amino-5-oxopentanoate + tRNA(Glu) + NADP+ (R04109, EC 1.2.1.70). Catalysed by glutamyl-tRNA reductase: BAPAT_4511.
(2) (S)-4-Amino-5-oxopentanoate => 5-Aminolevulinate. 5-Aminolevulinate <=> (S)-4-Amino-5-oxopentanoate (R02272, EC 5.4.3.8). Catalysed by glutamate-1-semialdehyde 2,1-aminomutase: BAPAT_0507, BAPAT_4506.
(3) 5-Aminolevulinate => Porphobilinogen. 2 5-Aminolevulinate <=> Porphobilinogen + 2 H2O (R00036, EC 4.2.1.24). Catalysed by porphobilinogen synthase: BAPAT_4507.
(4) Porphobilinogen => Hydroxymethylbilane. 4 Porphobilinogen + H2O <=> Hydroxymethylbilane + 4 Ammonia (R00084, EC 2.5.1.61). Catalysed by hydroxymethylbilane synthase: BAPAT_4509.
(5) Hydroxymethylbilane => Uroporphyrinogen III. Hydroxymethylbilane <=> Uroporphyrinogen III + H2O (R03165, EC 4.2.1.75). Catalysed by uroporphyrinogen-III synthase: BAPAT_4508; uroporphyrinogen III methyltransferase / synthase: BAPAT_2050.
(6) Uroporphyrinogen III => Coproporphyrinogen III. Uroporphyrinogen III <=> Coproporphyrinogen III + 4 CO2 (R03197, EC 4.1.1.37). Catalysed by uroporphyrinogen decarboxylase: BAPAT_1015.
(7) Coproporphyrinogen III => Coproporphyrin III. Coproporphyrinogen III + 3 Oxygen <=> Coproporphyrin III + 3 Hydrogen peroxide (R04178, EC 1.3.3.15). Catalysed by protoporphyrinogen/coproporphyrinogen III oxidase: BAPAT_1017, BAPAT_2313.
(8) Coproporphyrin III => Fe-coproporphyrin III. Fe-coproporphyrin III + 2 H+ <=> Coproporphyrin III + Fe2+ (R11329, EC 4.99.1.9). Catalysed by protoporphyrin/coproporphyrin ferrochelatase: BAPAT_1016, BAPAT_1095.
(9) Fe-coproporphyrin III => Heme. Fe-coproporphyrin III + 2 Hydrogen peroxide <=> Heme + 2 CO2 + 4 H2O (R11522, EC 1.3.98.5). Catalysed by hydrogen peroxide-dependent heme synthase: BAPAT_5404.

Tetrahydrofolate biosynthesis, GTP => THF (module M00126, complete in this genome):
(1) GTP => Formamidopyrimidine nucleoside triphosphate. GTP + H2O <=> Formamidopyrimidine nucleoside triphosphate (R00428, EC 3.5.4.16). Catalysed by GTP cyclohydrolase IA: BAPAT_1447.
(2) Formamidopyrimidine nucleoside triphosphate => 2,5-Diaminopyrimidine nucleoside triphosphate. Formamidopyrimidine nucleoside triphosphate + H2O <=> 2,5-Diaminopyrimidine nucleoside triphosphate + Formate (R05046, EC 3.5.4.16). Catalysed by GTP cyclohydrolase IA: BAPAT_1447.
(3) 2,5-Diaminopyrimidine nucleoside triphosphate <=> 2,5-Diamino-6-(5'-triphosphoryl-3',4'-trihydroxy-2'-oxopentyl)-amino-4-oxopyrimidine (R05048, EC 3.5.4.16). Catalysed by GTP cyclohydrolase IA: BAPAT_1447.
(4) 2,5-Diamino-6-(5'-triphosphoryl-3',4'-trihydroxy-2'-oxopentyl)-amino-4-oxopyrimidine => 7,8-Dihydroneopterin 3'-triphosphate. 7,8-Dihydroneopterin 3'-triphosphate + H2O <=> 2,5-Diamino-6-(5'-triphosphoryl-3',4'-trihydroxy-2'-oxopentyl)-amino-4-oxopyrimidine (R04639, EC 3.5.4.16). Catalysed by GTP cyclohydrolase IA: BAPAT_1447.
(5) 7,8-Dihydroneopterin 3'-triphosphate => Dihydroneopterin phosphate. 7,8-Dihydroneopterin 3'-triphosphate + H2O <=> Dihydroneopterin phosphate + Diphosphate (R04638, EC 3.6.1.67). Catalysed by dihydroneopterin triphosphate diphosphatase: BAPAT_2607.
(6) Dihydroneopterin phosphate => 7,8-Dihydroneopterin. Reaction R04621. No gene is listed for this step.
Alternative to steps 5-6: 7,8-Dihydroneopterin 3'-triphosphate => 7,8-Dihydroneopterin. 7,8-Dihydroneopterin 3'-triphosphate + 3 H2O <=> 7,8-Dihydroneopterin + 3 Orthophosphate (R04620, EC 3.1.3.1). Catalysed by alkaline phosphatase: BAPAT_2878, BAPAT_4389.
(7) 7,8-Dihydroneopterin => 6-(Hydroxymethyl)-7,8-dihydropterin. 7,8-Dihydroneopterin <=> Glycolaldehyde + 6-(Hydroxymethyl)-7,8-dihydropterin (R03504, EC 4.1.2.25). Catalysed by 7,8-dihydroneopterin aldolase/epimerase/oxygenase: BAPAT_0070.
(8) 6-(Hydroxymethyl)-7,8-dihydropterin => 6-Hydroxymethyl-7,8-dihydropterin diphosphate. ATP + 6-(Hydroxymethyl)-7,8-dihydropterin <=> AMP + 6-Hydroxymethyl-7,8-dihydropterin diphosphate (R03503, EC 2.7.6.3). Catalysed by 2-amino-4-hydroxy-6-hydroxymethyldihydropteridine diphosphokinase: BAPAT_0071.
(9) From the product of step 7: 6-(Hydroxymethyl)-7,8-dihydropterin => Dihydropteroate. 6-(Hydroxymethyl)-7,8-dihydropterin + 4-Aminobenzoate <=> Dihydropteroate + H2O (R03066, EC 2.5.1.15). Catalysed by dihydropteroate synthase: BAPAT_0069.
(10) From the product of step 8: 6-Hydroxymethyl-7,8-dihydropterin diphosphate => Dihydropteroate. 6-Hydroxymethyl-7,8-dihydropterin diphosphate + 4-Aminobenzoate <=> Diphosphate + Dihydropteroate (R03067, EC 2.5.1.15). Catalysed by dihydropteroate synthase: BAPAT_0069.
(11) Dihydropteroate => Dihydrofolate. ATP + Dihydropteroate + L-Glutamate <=> ADP + Orthophosphate + Dihydrofolate (R02237, EC 6.3.2.12, 6.3.2.17). Catalysed by dihydrofolate synthase / folylpolyglutamate synthase: BAPAT_4502.
(12) Dihydrofolate <=> Tetrahydrofolate. Tetrahydrofolate + NAD+ <=> Dihydrofolate + NADH + H+ (R00936, EC 1.5.1.3). Catalysed by dihydrofolate reductase: BAPAT_2139. Alternatively: Tetrahydrofolate + NADP+ <=> Dihydrofolate + NADPH + H+ (R00939, EC 1.5.1.3). Catalysed by dihydrofolate reductase: BAPAT_2139.

Siroheme biosynthesis, glutamyl-tRNA => siroheme (module M00846, complete in this genome):
(1) L-Glutamyl-tRNA(Glu) => (S)-4-Amino-5-oxopentanoate. Reaction R04109 (BAPAT_4511), as in step 1 of module M00926.
(2) (S)-4-Amino-5-oxopentanoate => 5-Aminolevulinate. Reaction R02272 (BAPAT_0507, BAPAT_4506), as in step 2 of module M00926.
(3) 5-Aminolevulinate => Porphobilinogen. Reaction R00036 (BAPAT_4507), as in step 3 of module M00926.
(4) Porphobilinogen => Hydroxymethylbilane. Reaction R00084 (BAPAT_4509), as in step 4 of module M00926.
(5) Hydroxymethylbilane => Uroporphyrinogen III. Reaction R03165 (BAPAT_4508, BAPAT_2050), as in step 5 of module M00926.
(6) Uroporphyrinogen III => Precorrin 2. 2 S-Adenosyl-L-methionine + Uroporphyrinogen III <=> 2 S-Adenosyl-L-homocysteine + Precorrin 2 (R03194, EC 2.1.1.107). Catalysed by uroporphyrin-III C-methyltransferase: BAPAT_1363; uroporphyrinogen III methyltransferase / synthase: BAPAT_2050.
(7) Precorrin 2 => Sirohydrochlorin. Precorrin 2 + NAD+ <=> Sirohydrochlorin + NADH + H+ (R03947, EC 1.3.1.76). Catalysed by precorrin-2 dehydrogenase: BAPAT_1365, BAPAT_2048.
(8) Sirohydrochlorin => Siroheme. Siroheme + 2 H+ <=> Fe2+ + Sirohydrochlorin (R02864, EC 4.99.1.4). Catalysed by sirohydrochlorin ferrochelatase: BAPAT_1364.

Pyrimidine ribonucleotide biosynthesis, UMP => UDP/UTP,CDP/CTP (module M00052, complete in this genome):
(1) UMP <=> UDP. ATP + UMP <=> ADP + UDP (R00158, EC 2.7.4.22). Catalysed by uridylate kinase: BAPAT_1712, BAPAT_3796.
(2) UDP <=> UTP. ATP + UDP <=> ADP + UTP (R00156, EC 2.7.4.6). Catalysed by nucleoside-diphosphate kinase: BAPAT_1451.
(3) UTP => CTP. ATP + UTP + Ammonia <=> ADP + Orthophosphate + CTP (R00571, EC 6.3.4.2). Catalysed by CTP synthase: BAPAT_5352. Alternatively: ATP + UTP + L-Glutamine + H2O <=> ADP + Orthophosphate + CTP + L-Glutamate (R00573, EC 6.3.4.2). Catalysed by CTP synthase: BAPAT_5352.
(4) CTP <=> CDP. ATP + CDP <=> ADP + CTP (R00570, EC 2.7.4.6). Catalysed by nucleoside-diphosphate kinase: BAPAT_1451.

NAD biosynthesis, aspartate => quinolinate => NAD (module M00115, complete in this genome):
(1) L-Aspartate => Iminoaspartate. L-Aspartate + Oxygen <=> Iminoaspartate + Hydrogen peroxide (R00481, EC 1.4.3.16). Catalysed by L-aspartate oxidase: BAPAT_4474.
(2) Iminoaspartate => Quinolinate. Quinolinate + 2 H2O + Orthophosphate <=> Iminoaspartate + Glycerone phosphate (R04292, EC 2.5.1.72). Catalysed by quinolinate synthase: BAPAT_4472.
(3) Quinolinate => Nicotinate D-ribonucleotide. Nicotinate D-ribonucleotide + Diphosphate + CO2 <=> Quinolinate + 5-Phospho-alpha-D-ribose 1-diphosphate (R03348, EC 2.4.2.19). Catalysed by nicotinate-nucleotide pyrophosphorylase (carboxylating): BAPAT_4473.
(4) Nicotinate D-ribonucleotide => Deamino-NAD+. ATP + Nicotinate D-ribonucleotide <=> Diphosphate + Deamino-NAD+ (R03005, EC 2.7.7.18). Catalysed by nicotinate-nucleotide adenylyltransferase: BAPAT_4374.
(5) Deamino-NAD+ => NAD+. ATP + Deamino-NAD+ + Ammonia <=> AMP + Diphosphate + NAD+ (R00189, EC 6.3.1.5). Catalysed by NAD+ synthase: BAPAT_1910.

Pantothenate biosynthesis, valine/L-aspartate => pantothenate (module M00119, complete in this genome):
(1) L-Valine <=> 3-Methyl-2-oxobutanoic acid. L-Valine + 2-Oxoglutarate <=> 3-Methyl-2-oxobutanoic acid + L-Glutamate (R01214, EC 2.6.1.42). Catalysed by branched-chain amino acid aminotransferase: BAPAT_1333, BAPAT_1762.
(2) 3-Methyl-2-oxobutanoic acid => 2-Dehydropantoate. 5,10-Methylenetetrahydrofolate + 3-Methyl-2-oxobutanoic acid + H2O <=> Tetrahydrofolate + 2-Dehydropantoate (R01226, EC 2.1.2.11). Catalysed by 3-methyl-2-oxobutanoate hydroxymethyltransferase: BAPAT_1475.
(3) 2-Dehydropantoate => (R)-Pantoate. (R)-Pantoate + NADP+ <=> 2-Dehydropantoate + NADPH + H+ (R02472, EC 1.1.1.169). Catalysed by 2-dehydropantoate 2-reductase: BAPAT_1796, BAPAT_3894.
(4) New starting compound: L-Aspartate => beta-Alanine. L-Aspartate <=> beta-Alanine + CO2 (R00489, EC 4.1.1.11). Catalysed by aspartate 1-decarboxylase: BAPAT_1477.
(5) (R)-Pantoate + beta-Alanine => Pantothenate. ATP + (R)-Pantoate + beta-Alanine <=> AMP + Diphosphate + Pantothenate (R02473, EC 6.3.2.1). Catalysed by pantoate--beta-alanine ligase: BAPAT_1476.

Coenzyme A biosynthesis, pantothenate => CoA (module M00120, complete in this genome):
(1) Pantothenate => D-4'-Phosphopantothenate. ATP + Pantothenate <=> ADP + D-4'-Phosphopantothenate (R03018, EC 2.7.1.33). Catalysed by type III pantothenate kinase: BAPAT_0063; type II pantothenate kinase: BAPAT_2785.
(2) D-4'-Phosphopantothenate => (R)-4'-Phosphopantothenoyl-L-cysteine. CTP + D-4'-Phosphopantothenate + L-Cysteine <=> CMP + Diphosphate + (R)-4'-Phosphopantothenoyl-L-cysteine (R04231, EC 6.3.2.5). Catalysed by phosphopantothenoylcysteine decarboxylase / phosphopantothenate---cysteine ligase: BAPAT_3841.
(3) (R)-4'-Phosphopantothenoyl-L-cysteine => Pantetheine 4'-phosphate. (R)-4'-Phosphopantothenoyl-L-cysteine <=> Pantetheine 4'-phosphate + CO2 (R03269, EC 4.1.1.36). Catalysed by phosphopantothenoylcysteine decarboxylase / phosphopantothenate---cysteine ligase: BAPAT_3841.
(4) Pantetheine 4'-phosphate => Dephospho-CoA. ATP + Pantetheine 4'-phosphate <=> Diphosphate + Dephospho-CoA (R03035, EC 2.7.7.3). Catalysed by pantetheine-phosphate adenylyltransferase: BAPAT_3969.
(5) Dephospho-CoA => CoA. ATP + Dephospho-CoA <=> ADP + CoA (R00130, EC 2.7.1.24). Catalysed by dephospho-CoA kinase: BAPAT_4630.

Biotin biosynthesis, pimeloyl-ACP/CoA => biotin (module M00123, complete in this genome):
(1) Pimeloyl-[acyl-carrier protein] => 8-Amino-7-oxononanoate. Pimeloyl-[acyl-carrier protein] + L-Alanine <=> 8-Amino-7-oxononanoate + Acyl-carrier protein + CO2 (R10124, EC 2.3.1.47). Catalysed by 8-amino-7-oxononanoate synthase: BAPAT_4164.
(2) New starting compound: Pimeloyl-CoA => 8-Amino-7-oxononanoate. Pimeloyl-CoA + L-Alanine <=> 8-Amino-7-oxononanoate + CoA + CO2 (R03210, EC 2.3.1.47). Catalysed by 8-amino-7-oxononanoate synthase: BAPAT_4164.
(3) 8-Amino-7-oxononanoate => 7,8-Diaminononanoate. S-Adenosyl-L-methionine + 8-Amino-7-oxononanoate <=> S-Adenosyl-4-methylthio-2-oxobutanoate + 7,8-Diaminononanoate (R03231, EC 2.6.1.62). Catalysed by adenosylmethionine---8-amino-7-oxononanoate aminotransferase: BAPAT_4166.
(4) 7,8-Diaminononanoate => Dethiobiotin. ATP + 7,8-Diaminononanoate + CO2 <=> ADP + Orthophosphate + Dethiobiotin (R03182, EC 6.3.3.3). Catalysed by dethiobiotin synthetase: BAPAT_4165.
(5) Dethiobiotin => Biotin. Dethiobiotin + Sulfur donor + 2 S-Adenosyl-L-methionine + 2 e- + 2 H+ <=> Biotin + 2 L-Methionine + 2 5'-Deoxyadenosine (R01078, EC 2.8.1.6). Catalysed by biotin synthase: BAPAT_4161.

Molybdenum cofactor biosynthesis, GTP => molybdenum cofactor (module M00880, complete in this genome):
(1) GTP => (8S)-3',8-Cyclo-7,8-dihydroguanosine 5'-triphosphate. GTP + S-Adenosyl-L-methionine + Reduced acceptor <=> (8S)-3',8-Cyclo-7,8-dihydroguanosine 5'-triphosphate + 5'-Deoxyadenosine + L-Methionine + Acceptor (R09394, EC 4.1.99.22). Catalysed by GTP 3',8-cyclase: BAPAT_2040, BAPAT_3472, BAPAT_4773.
(2) (8S)-3',8-Cyclo-7,8-dihydroguanosine 5'-triphosphate => Precursor Z. (8S)-3',8-Cyclo-7,8-dihydroguanosine 5'-triphosphate + H2O <=> Precursor Z + Diphosphate (R11372, EC 4.6.1.17). Catalysed by cyclic pyranopterin monophosphate synthase: BAPAT_4771.
